AGORA 1.03 Enterobacteriaceae bacterium 9_2_54FAA: Propanoate metabolism
Organism: Enterobacteriaceae bacterium 9_2_54FAA
6 reactions and 15 genes.

- (S)-propane-1,2-diol → H2O + Propanal in the cytosol. S Propane 1 2 diol dehydratase, encoded by 469613.3.peg.1823 and 469613.3.peg.1824 and 469613.3.peg.1825.
- Succinyl-CoA ⇌ (R)-methylmalonyl-CoA(5-) in the cytosol. Methylmalonyl-CoA mutase, encoded by 469613.3.peg.2609 and 469613.3.peg.2610.
- 2-Oxobutanoate + CoA → Formate + Propanoyl-CoA in the cytosol. 2-Oxobutanoate formate lyase (EC 2.3.1, 2.3.1.54), encoded by 469613.3.peg.211 or 469613.3.peg.2462 or 469613.3.peg.3845 or 469613.3.peg.4211 or 469613.3.peg.678.
- phosphate + Propanoyl-CoA → CoA + Propanoyl phosphate in the cytosol. Phosphate acetyltransferase (EC 2.3.1.222, 2.3.1.8), encoded by 469613.3.peg.989.
- ADP + Propanoyl phosphate ⇌ ATP + propionate in the cytosol. Propionate kinase (EC 2.7.2.15), encoded by 469613.3.peg.1808 or 469613.3.peg.3846 or 469613.3.peg.988.
- ATP + CoA + propionate → ADP + phosphate + Propanoyl-CoA in the cytosol. Acetate Coenzyme A Ligase (ADP-Forming) (EC 6.2.1.13), encoded by 469613.3.peg.2698.